One subsystem of KBase model GCF_000230895.2, a genome-scale metabolic model of Mycolicibacterium rhodesiae NBB3: 6 reactions and 78 genes.
The model file names no subsystems; reactions are grouped by the subsystem or pathway that their identifiers have in BiGG, VMH, KEGG or MetaCyc, so a group may be only a fragment of its pathway.

- NAD + CoA + 3-Oxopropanoate <-> NADH + CO2 + Acetyl-CoA in the cytosol. 3-Oxopropanoate:NAD+ oxidoreductase (decarboxylating, CoA-acetylating) (EC 1.2.1.18, 1.2.1.27), encoded by MYCRHN_RS20245 or MYCRHN_RS03130.
- L-Alanine + 3-Oxopropanoate <-> Pyruvate + beta-Alanine in the cytosol. L-Alanine:3-oxopropanoate aminotransferase (EC 2.6.1.18), encoded by MYCRHN_RS02500.
- NADH + 2 H+ + beta-Alanine <-> H2O + NAD + 3-Aminopropanal in the cytosol. 3-aminopropanal:NAD+ oxidoreductase (EC 1.2.1.-, 1.2.1.19, 1.2.1.3), encoded by MYCRHN_RS14760 and MYCRHN_RS00410 and MYCRHN_RS05810 and MYCRHN_RS23195 and MYCRHN_RS15460 and MYCRHN_RS28145 and MYCRHN_RS30560 and MYCRHN_RS05605 and MYCRHN_RS19640 and MYCRHN_RS15255 and MYCRHN_RS07375 and MYCRHN_RS14660 and MYCRHN_RS07930 and MYCRHN_RS13295 and MYCRHN_RS05850 and MYCRHN_RS28445 and MYCRHN_RS11805 and MYCRHN_RS14835 and MYCRHN_RS29525.
- ATP + beta-Alanine + Pantoate -> PPi + AMP + 2 H+ + PAN in the cytosol. (R)-Pantoate:beta-alanine ligase (AMP-forming) (EC 6.3.2.1), encoded by MYCRHN_RS10755.
- 3-Hydroxypropanoyl-CoA <-> H2O + Acrylyl-CoA in the cytosol. 3-Hydroxypropionyl-CoA hydro-lyase (EC 4.2.1.116, 4.2.1.17), encoded by MYCRHN_RS29620 and MYCRHN_RS29660 and MYCRHN_RS17500 and MYCRHN_RS00665 and MYCRHN_RS30220 and MYCRHN_RS11490 and MYCRHN_RS21780 and MYCRHN_RS19975 and MYCRHN_RS01825 and MYCRHN_RS16705 and MYCRHN_RS09685 and MYCRHN_RS03620 and MYCRHN_RS25235 and MYCRHN_RS00650 and MYCRHN_RS01280 and MYCRHN_RS22940 and MYCRHN_RS00435 and MYCRHN_RS03630 and MYCRHN_RS30210 and MYCRHN_RS23110 and MYCRHN_RS20325 and MYCRHN_RS13095 and MYCRHN_RS23065 and MYCRHN_RS08485 and MYCRHN_RS19010 and MYCRHN_RS00640 and MYCRHN_RS17545 and MYCRHN_RS19245 and MYCRHN_RS25825 and MYCRHN_RS30225 and MYCRHN_RS08180 and MYCRHN_RS14725 and MYCRHN_RS02305 and MYCRHN_RS07415 and MYCRHN_RS23775 and MYCRHN_RS27665 and MYCRHN_RS30200 and MYCRHN_RS00660 and MYCRHN_RS00675 and MYCRHN_RS29635 and MYCRHN_RS19320 and MYCRHN_RS11340 and MYCRHN_RS00515 and MYCRHN_RS29140 and MYCRHN_RS29655 and MYCRHN_RS28360 and MYCRHN_RS19570 and MYCRHN_RS30155 and MYCRHN_RS29650 and MYCRHN_RS11955 and MYCRHN_RS29610 and MYCRHN_RS02670 and MYCRHN_RS30125 and MYCRHN_RS03890.
- L-Aspartate + H+ -> CO2 + beta-Alanine in the cytosol. L-aspartate 1-carboxy-lyase (beta-alanine-forming) (EC 4.1.1.11, 4.1.1.15), encoded by MYCRHN_RS10760.

Subsystem: beta-Alanine metabolism